Lactobacillus rhamnosus strain 526_LRHA (Tjmoutinho/Lactobacillus): Fatty acid biosynthesis
Organism: Lacticaseibacillus rhamnosus
12 reactions and 5 genes.
The model file names no subsystems; reactions are grouped by the subsystem or pathway that their identifiers have in BiGG, VMH, KEGG or MetaCyc, so a group may be only a fragment of its pathway.

1. [Acyl-carrier-protein] acetyltransferase
   CoA + H+ + hexadecanoyl-acp <=> Palmitoyl-CoA + ACP  (cytosol)
   Genes: 47715__SBML_DOThSBML_DOT__peg_._156

2. Malonyl-CoA:[acyl-carrier-protein] S-malonyltransferase, EC 2.3.1.39, 2.3.1.85, 2.3.1.86
   H+ + Malonyl-CoA + ACP <=> CoA + Malonyl-acyl-carrierprotein-  (cytosol)
   Genes: 47715__SBML_DOThSBML_DOT__peg_._156

3. butyryl-[acyl-carrier protein]:malonyl-[acyl-carrier-protein] C-acyltransferase (decarboxylating), EC 2.3.1.179, 2.3.1.180, 2.3.1.41
   Butyryl-ACP + Malonyl-acyl-carrierprotein- => CO2 + 3-Oxohexanoyl-[acp] + ACP  (cytosol)
   Genes: 47715__SBML_DOThSBML_DOT__peg_._153 and 47715__SBML_DOThSBML_DOT__peg_._158

4. acetyl-CoA:[acyl-carrier-protein] S-acetyltransferase, EC 2.3.1.179, 2.3.1.180, 2.3.1.38
   Acetyl-CoA + ACP <=> CoA + Acetyl-ACP  (cytosol)
   Genes: 47715__SBML_DOThSBML_DOT__peg_._153 and 47715__SBML_DOThSBML_DOT__peg_._158

5. Acyl-[acyl-carrier-protein]:malonyl-[acyl-carrier-protein] C-acyltransferase (decarboxylating), EC 2.3.1.179, 2.3.1.180, 2.3.1.41
   Malonyl-acyl-carrierprotein- + Acetyl-ACP => CO2 + Acetoacetyl-ACP + ACP  (cytosol)
   Genes: 47715__SBML_DOThSBML_DOT__peg_._153 and 47715__SBML_DOThSBML_DOT__peg_._158

6. hexanoyl-[acyl-carrier protein]:malonyl-[acyl-carrier-protein] C-acyltransferase (decarboxylating), EC 2.3.1.179, 2.3.1.180, 2.3.1.41
   H+ + Hexanoyl-ACP + Malonyl-acyl-carrierprotein- => CO2 + 3-oxooctanoyl-acp + ACP  (cytosol)
   Genes: 47715__SBML_DOThSBML_DOT__peg_._153 and 47715__SBML_DOThSBML_DOT__peg_._158

7. Decanoyl-[acyl-carrier protein]:malonyl-[acyl-carrier-protein] C-acyltransferase (decarboxylating), EC 2.3.1.179, 2.3.1.180, 2.3.1.41
   Decanoyl-ACP + Malonyl-acyl-carrierprotein- => CO2 + 3-oxododecanoyl-acp + ACP  (cytosol)
   Genes: 47715__SBML_DOThSBML_DOT__peg_._153 and 47715__SBML_DOThSBML_DOT__peg_._158

8. dodecanoyl-[acyl-carrier-protein]:malonyl-[acyl-carrier-protein] C-acyltransferase (decarboxylating), EC 2.3.1.179, 2.3.1.180, 2.3.1.41
   Dodecanoyl-ACP + Malonyl-acyl-carrierprotein- => CO2 + 3-oxotetradecanoyl-acp + ACP  (cytosol)
   Genes: 47715__SBML_DOThSBML_DOT__peg_._153 and 47715__SBML_DOThSBML_DOT__peg_._158

9. Tetradecanoyl-[acyl-carrier protein]:malonyl-[acyl-carrier-protein] C-acyltransferase (decarboxylating), EC 2.3.1.179, 2.3.1.180, 2.3.1.41
   Myristoyl-ACP + Malonyl-acyl-carrierprotein- => CO2 + 3-oxohexadecanoyl-acp + ACP  (cytosol)
   Genes: 47715__SBML_DOThSBML_DOT__peg_._153 and 47715__SBML_DOThSBML_DOT__peg_._158

10. Octanoyl-[acyl-carrier protein]:malonyl-[acyl-carrier-protein] C-acyltransferase (decarboxylating), EC 2.3.1.179, 2.3.1.180, 2.3.1.41
   Octanoyl-ACP + Malonyl-acyl-carrierprotein- => CO2 + 3-oxodecanoyl-acp + ACP  (cytosol)
   Genes: 47715__SBML_DOThSBML_DOT__peg_._153 and 47715__SBML_DOThSBML_DOT__peg_._158

11. Palmitate:CoA ligase (AMP-forming), EC 6.2.1.3
   ATP + CoA + Palmitate => PPi + AMP + H+ + Palmitoyl-CoA  (cytosol)
   Genes: 47715__SBML_DOThSBML_DOT__peg_._1171

12. Acetyl-CoA:carbon-dioxide ligase (ADP-forming), EC 6.4.1.2
   ATP + Acetyl-CoA + H2CO3 <=> ADP + Phosphate + H+ + Malonyl-CoA  (cytosol)
   Genes: 47715__SBML_DOThSBML_DOT__peg_._299

Genes: 47715__SBML_DOThSBML_DOT__peg_._153, 47715__SBML_DOThSBML_DOT__peg_._158, 47715__SBML_DOThSBML_DOT__peg_._156, 47715__SBML_DOThSBML_DOT__peg_._1171, 47715__SBML_DOThSBML_DOT__peg_._299